Ralstonia_solanacearum_GMI1000_SEED_model (cdanielmachado/carveme_paper): Lipopolysaccharide biosynthesis
Organism: Ralstonia pseudosolanacearum GMI1000
18 reactions and 21 genes.
The model file names no subsystems; reactions are grouped by the subsystem or pathway that their identifiers have in BiGG, VMH, KEGG or MetaCyc, so a group may be only a fragment of its pathway.

reaction | equation | compartment | EC | gene rule | PMID
rxn02331_c0: phosphoenolpyruvate D arabinose 5 phosphate C 1 carboxyvinyltransferase phosphate hydrolysing 2 carboxy 2 oxoethyl forming | H2O + Phosphoenolpyruvate + D-Arabinose5-phosphate → Phosphate + 3-Deoxy-D-manno-octulosonate8-phosphate | cytosol_0 | 2.5.1.55, 4.1.2.16 | RS_RS05610 | -
rxn02404_c0: 3-Deoxy-D-manno-octulosonate-8-phosphate 8-phosphohydrolase | H2O + 3-Deoxy-D-manno-octulosonate8-phosphate → Phosphate + KDO | cytosol_0 | 3.1.3.45 | WP_011000373.1 or RS_RS02040 | -
rxn02405_c0: CTP:3-deoxy-D-manno-octulosonate cytidylyltransferase | CTP + KDO → PPi + H+ + CMP-KDO | cytosol_0 | 2.7.7.38 | (RS_RS12695 or WP_011002447.1) or (RS_RS07070 or WP_011001358.1) | -
rxn03182_c0: CMP 3 deoxy D manno oct 2 ulosonate lipid IVA 3 deoxy D manno oct 2 ulosonate transferase | CMP-KDO + Lipid IV(A) → KDO-lipid IV(A) + CMP + H+ | cytosol_0 | 2.4.99.12 | unknown gene | -
rxn03439_c0: CMP 3 deoxy D manno oct 2 ulosonate KDO lipid IVA 3 deoxy D manno oct 2 ulosonate transferase | KDO-lipid IV(A) + CMP-KDO → kdo2-lipid iva + CMP + H+ | cytosol_0 | 2.4.99.13 | unknown gene | -
rxn06865_c0: Endotoxin Synthesis (lauroyl transferase) | kdo2-lipid iva + Dodecanoyl-ACP → Lauroyl-KDO2-lipid IV(A) + ACP | cytosol_0 | 2.3.1.-, 2.3.1.241 | RS_RS00670 or RS_RS00665 | -
rxn06848_c0: Endotoxin Synthesis (myristoyl transferase) | Myristoyl-ACP + Lauroyl-KDO2-lipid IV(A) → kdo2-lipid a + ACP | cytosol_0 | 2.3.1.- | unknown gene | -
rxn06729_c0: 3 Hydroxytetradecanoly acyl carrier protein UDP N acetyl glucosamine 3 O 3 hydroxytetradecanoyltransferase | UDP-N-acetylglucosamine + H+ + HMA → UDP-3-O-(beta-hydroxymyristoyl)-N-acetylglucosamine + ACP | cytosol_0 | 2.3.1.129 | RS_RS07105 or WP_011001365.1 | -
rxn03146_c0: UDP 3 O 3R 3 hydroxymyristoyl N acetylglucosamine amidohydrolase | H2O + UDP-3-O-(beta-hydroxymyristoyl)-N-acetylglucosamine ⇌ Acetate + UDP-3-O-(beta-hydroxymyristoyl)-D-glucosamine | cytosol_0 | 3.5.1.108 | RS_RS14190 or WP_011002743.1 | -
rxn06723_c0: 3R 3 hydroxymyristoyl acyl carrier protein UDP 3 O 3R 3 hydroxymyristoyl alpha D glucosamine N acetyltransferase | UDP-3-O-(beta-hydroxymyristoyl)-D-glucosamine + HMA → UDP-2,3-bis(3-hydroxytetradecanoyl)glucosamine + ACP | cytosol_0 | 2.3.1.191 | RS_RS07095 | -
rxn03159_c0: UDP 2 3 bis3 hydroxytetradecanoylglucosamine 2 3 bis 3 hydroxytetradecanoyl alpha D glucosaminyl 1 phosphate 2 3 bis3 hydroxytetradecanoyl glucosaminyltransferase | UDP-2,3-bis(3-hydroxytetradecanoyl)glucosamine + Lipid X ⇌ UDP + Lipid A disaccharide | cytosol_0 | 2.4.1.182 | RS_RS07110 or WP_011001366.1 | -
rxn03181_c0: ATP 2 3 2 3 tetrakis3 hydroxytetradecanoyl D glucosaminyl beta D 1 6 glucosaminyl alpha phosphate 4 O phosphotransferase | ATP + Lipid A disaccharide ⇌ ADP + H+ + Lipid IV(A) | cytosol_0 | 2.7.1.130 | RS_RS12685 or WP_011002446.1 | -
rxn03130_c0: UDP 2 3 bis3R 3 hydroxymyristoyl alpha D glucosamine 2 3 bis3R 3 hydroxymyristoyl beta D glucosaminyl 1 phosphate phosphohydrolase | H2O + UDP-2,3-bis(3-hydroxytetradecanoyl)glucosamine → 2 H+ + UMP + Lipid X | cytosol_0 | 3.6.1.54 | RS_RS05795 | -
rxn03917_c0: D glycero beta D manno heptose 7 phosphate aldose ketose isomerase | Sedoheptulose7-phosphate → D-Glycero-D-manno-heptose7-phosphate | cytosol_0 | 5.3.1.28 | unknown gene | -
rxn03918_c0: ATP D glycero beta D manno heptose 7 phosphate 1 phosphotransferase | D-Glycero-D-manno-heptose7-phosphate + ATP → D-Glycero-D-manno-heptose1-7-bisphosphate + ADP + H+ | cytosol_0 | 2.7.1.167 | unknown gene | -
rxn03919_c0: D glycero beta D manno heptose 1 7 bisphosphate 7 phosphohydrolase | H2O + D-Glycero-D-manno-heptose1-7-bisphosphate → Phosphate + D-Glycero-D-manno-heptose1-phosphate | cytosol_0 | 3.1.3.82 | WP_011004393.1 | -
rxn03916_c0: ATP D glycero beta D manno heptose 1 phosphate adenylyltransferase | D-Glycero-D-manno-heptose1-phosphate + ATP → PPi + ADP-D-glycero-D-manno-heptose | cytosol_0 | 2.7.7.70 | unknown gene | -
rxn03511_c0: ADP-D-glycero-D-manno-heptose 6-epimerase | ADP-D-glycero-D-manno-heptose ⇌ ADP-L-glycero-D-manno-heptose | cytosol_0 | 5.1.3.20 | RS_RS04550 | -